Valine, leucine and isoleucine degradation in Bacillus subtilis subsp. subtilis str. 168
Subsystem of pl1_transposed_filled_constrained (YahyaFarooqi/AntiGEM), a genome-scale metabolic model of Bacillus subtilis subsp. subtilis str. 168. It holds 3 reactions and 4 genes.
The model file names no subsystems; reactions are grouped by the subsystem or pathway that their identifiers have in BiGG, VMH, KEGG or MetaCyc, so a group may be only a fragment of its pathway.

- 4-Methyl-2-oxopentanoate + Coenzyme A + Nicotinamide adenine dinucleotide <=> CO2 + Isovaleryl-CoA + Nicotinamide adenine dinucleotide - reduced in the cytosol. 2-oxoisovalerate dehydrogenase (acylating; 4-methyl-2-oxopentaoate) (EC 1.2.1.25), encoded by bkdAA and bkdAB and bkdB and lpdV.
- 3-Methyl-2-oxobutanoate + Coenzyme A + Nicotinamide adenine dinucleotide => CO2 + Isobutyryl-CoA + Nicotinamide adenine dinucleotide - reduced in the cytosol. 2-oxoisovalerate dehydrogenase (acylating; 3-methyl-2-oxobutanoate) (EC 1.2.1.25), encoded by bkdAA and bkdAB and bkdB and lpdV.
- (S)-3-Methyl-2-oxopentanoate + Coenzyme A + Nicotinamide adenine dinucleotide => 2-Methylbutanoyl-CoA + CO2 + Nicotinamide adenine dinucleotide - reduced in the cytosol. 2-oxoisovalerate dehydrogenase (acylating; 3-methyl-2-oxopentanoate) (EC 1.2.1.25), encoded by bkdAA and bkdAB and bkdB and lpdV.